Ether lipid metabolism in Homo sapiens
Subsystem of blankName (saracardoso/Metabolic_Models), a genome-scale metabolic model of Homo sapiens. It holds 8 reactions and 40 genes.

1. MAR07598, EC 3.1.3.4
   2-acyl-1-alkyl-sn-glycero-3-phosphate + H2O → 1-alkyl-2-acylglycerol + Pi  (cytosol)
   Genes: PLPP1 or LPIN2 or PLPPR2 or PLPPR4 or PLPPR3 or LPIN3 or LPIN1 or PLPP2 or PLPP5 or PLPP3 or PLPP4
   KEGG R04162; MetaNetX MNXR108700

2. MAR07600, EC 2.7.8.2
   1-alkyl-2-acylglycerol + CDP-choline → 1-radyl-2-acyl-sn-glycero-3-phosphocholine + CMP + H+  (cytosol)
   Genes: CHPT1 or CEPT1
   KEGG R07389; MetaNetX MNXR95531

3. MAR07615, EC 3.1.1.4
   1-radyl-2-acyl-sn-glycero-3-phosphocholine + H2O → 1-organyl-2-lyso-sn-glycero-3-phosphocholine + H+ + fatty acid pool  (cytosol)
   Genes: PLA2G10 or PLA2G3 or PLA2G4C or PLA2G4A or PLA2G2D or PLA2G12A or PLA2G5 or PLA2G12B or PLA2G2F or PLA2G4D or PLB1 or PLA2G4F or JMJD7-PLA2G4B or PLA2G1B or PLAAT3 or PLA2G6 or PLA2G2C or PLA2G4E or PLA2G2A or PLA2G2E or PLA2G4B
   KEGG R07387; MetaNetX MNXR111044

4. MAR07614, EC 2.3.1.23
   1-organyl-2-lyso-sn-glycero-3-phosphocholine + acyl-CoA pool → 1-radyl-2-acyl-sn-glycero-3-phosphocholine + CoA  (cytosol)
   Genes: LPCAT2 or LPCAT3 or LPCAT1 or LPCAT4
   KEGG R03438; MetaNetX MNXR108170 Closed in the default model.

5. MAR07610, EC 2.7.8.2
   1-alkyl-2-acetyl-sn-glycerol + CDP-choline ⇌ 2-acetyl-1-alkyl-sn-glycero-3-phosphocholine + CMP + H+  (cytosol)
   Genes: CHPT1 or CEPT1
   KEGG R04321; MetaNetX MNXR108810

6. fatty acyl-CoA reduction
   2 H+ + 2 NADPH + acyl-CoA pool → CoA + 2 NADP+ + Hydroxy Alkyl Chain  (peroxisome)
   Genes: FAR2 or FAR1
   MetaNetX MNXR112893

7. MAR07602, EC 2.3.1.23
   1-(1-alkenyl)-sn-glycero-3-phosphoethanolamine + acyl-CoA pool → CoA + O-1-alk-1-enyl-2-acyl-sn-glycero-3-phosphoethanolamine  (cytosol)
   Genes: LPCAT2 or LPCAT3 or LPCAT1 or LPCAT4
   KEGG R04413; MetaNetX MNXR108876 Closed in the default model.

8. MAR07603, EC 3.1.1.4
   H2O + O-1-alk-1-enyl-2-acyl-sn-glycero-3-phosphoethanolamine → 1-(1-alkenyl)-sn-glycero-3-phosphoethanolamine + H+ + fatty acid pool  (cytosol)
   Genes: PLA2G10 or PLA2G3 or PLA2G4C or PLA2G4A or PLA2G2D or PLA2G12A or PLA2G5 or PLA2G12B or PLA2G2F or PLA2G4D or PLB1 or PLA2G4F or JMJD7-PLA2G4B or PLA2G1B or PLAAT3 or PLA2G6 or PLA2G2C or PLA2G4E or PLA2G2A or PLA2G2E or PLA2G4B
   KEGG R07379; MetaNetX MNXR111036 Closed in the default model.